Pathway: Microbial metabolism in diverse environments - Chromobacterium rhizoryzae (part 2 of 2)
KEGG pathway crz01120
Organism: Chromobacterium rhizoryzae (Prokaryotes > Bacteria > Betaproteobacteria > Chromobacterium)
The steps and any description are KEGG's general ones. This genome's genes are matched to them by orthology.

## Further reactions
* Pyruvate + Succinate semialdehyde <=> 2,4-Dihydroxyhept-2-enedioate. Succinate semialdehyde + Pyruvate <=> 2,4-Dihydroxyhept-2-enedioate (R01647, EC 4.1.2.52). Catalysed by 4-hydroxy-2-oxoheptanedioate aldolase: hpaI (D1345_13750).
* Succinate semialdehyde <=> Succinate. Succinate semialdehyde + NAD+ + H2O <=> Succinate + NADH + H+ (R00713, EC 1.2.1.16, 1.2.1.24). Catalysed by succinate-semialdehyde dehydrogenase / glutarate-semialdehyde dehydrogenase: D1345_02920; succinate-semialdehyde dehydrogenase: D1345_02305.
* Succinate semialdehyde <=> Succinate. Succinate semialdehyde + NADP+ + H2O <=> Succinate + NADPH + H+ (R00714, EC 1.2.1.16, 1.2.1.79). Catalysed by succinate-semialdehyde dehydrogenase / glutarate-semialdehyde dehydrogenase: D1345_02920; succinate-semialdehyde dehydrogenase: D1345_02305.
* (S)-3-Hydroxybutanoyl-CoA <=> Acetoacetyl-CoA. (S)-3-Hydroxybutanoyl-CoA + NADP+ <=> Acetoacetyl-CoA + NADPH + H+ (R01976, EC 1.1.1.157). Catalysed by 3-hydroxybutyryl-CoA dehydrogenase: D1345_09630, D1345_20135.
* 4-Methylcatechol <=> 3-Methyl-cis,cis-hexadienedioate. 4-Methylcatechol + Oxygen <=> 3-Methyl-cis,cis-hexadienedioate (R05299, EC 1.13.11.1). Catalysed by catechol 1,2-dioxygenase: catA.
* 3-Methyl-cis,cis-hexadienedioate <=> 3-Methylmuconolactone (R09229, EC 5.5.1.1). Catalysed by muconate cycloisomerase: D1345_11050.
* L-Glutamate <=> L-Glutamine. 2 L-Glutamate + NADP+ <=> L-Glutamine + 2-Oxoglutarate + NADPH + H+ (R00114, EC 1.4.1.13). Catalysed by glutamate synthase (NADPH) large chain: D1345_19240; glutamate synthase (NADPH) small chain: D1345_19235.
* L-Glutamate <=> 2-Oxoglutarate. L-Glutamate + NAD+ + H2O <=> 2-Oxoglutarate + Ammonia + NADH + H+ (R00243, EC 1.4.1.2). Catalysed by glutamate dehydrogenase: D1345_05435.
* 2-Oxoglutarate <=> Succinyl-CoA. 2-Oxoglutarate + CoA + NAD+ <=> Succinyl-CoA + CO2 + NADH + H+ (R08549, EC 1.2.1.105). Catalysed by 2-oxoglutarate dehydrogenase E1 component: D1345_03815; dihydrolipoyl dehydrogenase: lpdA, D1345_07865; 2-oxoglutarate dehydrogenase E2 component (dihydrolipoamide succinyltransferase): D1345_03820.
* 4-Aminobutanoate <=> Succinate semialdehyde. 4-Aminobutanoate + 2-Oxoglutarate <=> Succinate semialdehyde + L-Glutamate (R01648, EC 2.6.1.19). Catalysed by 4-aminobutyrate aminotransferase: gabT (D1345_02925).
* L-Glutamate <=> L-Glutamyl-tRNA(Glu). tRNA(Glu) + L-Glutamate + ATP <=> L-Glutamyl-tRNA(Glu) + Diphosphate + AMP (R05578, EC 6.1.1.17). Catalysed by glutamyl-tRNA synthetase: D1345_12995.
* L-Glutamyl-tRNA(Glu) <=> (S)-4-Amino-5-oxopentanoate. L-Glutamyl-tRNA(Glu) + NADPH + H+ <=> (S)-4-Amino-5-oxopentanoate + tRNA(Glu) + NADP+ (R04109, EC 1.2.1.70). Catalysed by glutamyl-tRNA reductase: D1345_22875.
* (S)-4-Amino-5-oxopentanoate <=> 5-Aminolevulinate. 5-Aminolevulinate <=> (S)-4-Amino-5-oxopentanoate (R02272, EC 5.4.3.8). Catalysed by glutamate-1-semialdehyde 2,1-aminomutase: D1345_11955, hemL (D1345_21750).
* 5-Aminolevulinate <=> Porphobilinogen. 2 5-Aminolevulinate <=> Porphobilinogen + 2 H2O (R00036, EC 4.2.1.24). Catalysed by porphobilinogen synthase: D1345_04640.
* Porphobilinogen <=> Hydroxymethylbilane. 4 Porphobilinogen + H2O <=> Hydroxymethylbilane + 4 Ammonia (R00084, EC 2.5.1.61). Catalysed by hydroxymethylbilane synthase: D1345_21765.
* Hydroxymethylbilane <=> Uroporphyrinogen III. Hydroxymethylbilane <=> Uroporphyrinogen III + H2O (R03165, EC 4.2.1.75). Catalysed by uroporphyrinogen-III synthase: D1345_21770.
* Uroporphyrinogen III <=> Precorrin 2. 2 S-Adenosyl-L-methionine + Uroporphyrinogen III <=> 2 S-Adenosyl-L-homocysteine + Precorrin 2 (R03194, EC 2.1.1.107). Catalysed by uroporphyrin-III C-methyltransferase / precorrin-2 dehydrogenase / sirohydrochlorin ferrochelatase: cobA (D1345_19880); uroporphyrin-III C-methyltransferase: D1345_21775.
* Precorrin 2 <=> Sirohydrochlorin. Precorrin 2 + NAD+ <=> Sirohydrochlorin + NADH + H+ (R03947, EC 1.3.1.76). Catalysed by uroporphyrin-III C-methyltransferase / precorrin-2 dehydrogenase / sirohydrochlorin ferrochelatase: cobA.
* Isocitrate <=> Glyoxylate. Isocitrate <=> Succinate + Glyoxylate (R00479, EC 4.1.3.1). Catalysed by isocitrate/methylisocitrate lyase: D1345_04615.
* D-Fructose 6-phosphate <=> D-Fructose 1,6-bisphosphate. Diphosphate + D-Fructose 6-phosphate <=> Orthophosphate + D-Fructose 1,6-bisphosphate (R00764, EC 2.7.1.90). Catalysed by ATP-dependent phosphofructokinase / diphosphate-dependent phosphofructokinase: D1345_14295.
* D-Ribose 5-phosphate <=> 5-Phospho-alpha-D-ribose 1-diphosphate. ATP + D-Ribose 5-phosphate <=> AMP + 5-Phospho-alpha-D-ribose 1-diphosphate (R01049, EC 2.7.6.1). Catalysed by ribose-phosphate pyrophosphokinase: D1345_00125, D1345_19325.
* L-Lysine <=> N6-Hydroxy-L-lysine. L-Lysine + Oxygen + NADPH + H+ <=> N6-Hydroxy-L-lysine + NADP+ + H2O (R00448, EC 1.14.13.59). Catalysed by lysine N6-hydroxylase: D1345_06150.
* L-Serine <=> O-Acetyl-L-serine. L-Serine + Acetyl-CoA <=> O-Acetyl-L-serine + CoA (R00586, EC 2.3.1.30). Catalysed by serine O-acetyltransferase: cysE (D1345_00970).
* Hydrogen sulfide + O-Acetyl-L-serine <=> Acetate + L-Cysteine. O-Acetyl-L-serine + Hydrogen sulfide <=> L-Cysteine + Acetate (R00897, EC 2.5.1.47). Catalysed by cysteine synthase: D1345_02600, cysK (D1345_04465).
* L-Serine <=> 5,10-Methylenetetrahydromethanopterin. L-Serine + 5,6,7,8-Tetrahydromethanopterin <=> 5,10-Methylenetetrahydromethanopterin + Glycine + H2O (R09099, EC 2.1.2.1). Catalysed by glycine hydroxymethyltransferase: D1345_17125.
* 2-Phospho-D-glycerate <=> 3-Phospho-D-glycerate (R01518, EC 5.4.2.11, 5.4.2.12). Catalysed by 2,3-bisphosphoglycerate-independent phosphoglycerate mutase: D1345_16650; 2,3-bisphosphoglycerate-dependent phosphoglycerate mutase: D1345_14095.
* alpha-D-Glucose 6-phosphate <=> beta-D-Fructose 6-phosphate (R02740, EC 5.3.1.9). Catalysed by glucose-6-phosphate isomerase: D1345_12120, D1345_23500.
* Homogentisate <=> 4-Maleylacetoacetate. Homogentisate + Oxygen <=> 4-Maleylacetoacetate (R02519, EC 1.13.11.5). Catalysed by homogentisate 1,2-dioxygenase: D1345_17860.
* 4-Maleylacetoacetate <=> 4-Fumarylacetoacetate (R03181, EC 5.2.1.2). Catalysed by maleylacetoacetate isomerase: maiA (D1345_17850).
* 4-Hydroxybenzoate <=> Phenol. 4-Hydroxybenzoate <=> Phenol + CO2 (R01238, EC 4.1.1.61). Catalysed by flavin prenyltransferase: D1345_04290.
* 3,4-Dihydroxybenzoate <=> 3-Carboxy-cis,cis-muconate. 3,4-Dihydroxybenzoate + Oxygen <=> 3-Carboxy-cis,cis-muconate (R01631, EC 1.13.11.3). Catalysed by protocatechuate 3,4-dioxygenase, alpha subunit: pcaG (D1345_11020); protocatechuate 3,4-dioxygenase, beta subunit: pcaH (D1345_11025).
* Formate <=> CO2. Formate + NAD+ <=> H+ + CO2 + NADH (R00519, EC 1.17.1.9). Catalysed by formate dehydrogenase major subunit: D1345_07620, D1345_18485, fdnG (D1345_18490); formate dehydrogenase iron-sulfur subunit: D1345_07615, fdxH (D1345_18495); formate dehydrogenase subunit delta: D1345_07625; formate dehydrogenase subunit gamma: D1345_07610, D1345_18500.
* 4-Hydroxybenzoate <=> 3,4-Dihydroxybenzoate. 4-Hydroxybenzoate + Oxygen + NADPH + H+ <=> 3,4-Dihydroxybenzoate + NADP+ + H2O (R01298, EC 1.14.13.2). Catalysed by p-hydroxybenzoate 3-monooxygenase: D1345_11035.
* 4-Hydroxybenzoate <=> 4-Hydroxybenzoyl-CoA. ATP + 4-Hydroxybenzoate + CoA <=> AMP + Diphosphate + 4-Hydroxybenzoyl-CoA (R01300, EC 6.2.1.27). Catalysed by 4-hydroxybenzoate-CoA ligase: D1345_21875.
* 4-Hydroxybenzoate <=> 4-Hydroxybenzoyl-CoA. 4-Hydroxybenzoyl-CoA + H2O <=> 4-Hydroxybenzoate + CoA (R01301, EC 3.1.2.23). Catalysed by 4-hydroxybenzoyl-CoA thioesterase: D1345_00255.
* Benzoate <=> Benzoyl-CoA. ATP + Benzoate + CoA <=> AMP + Diphosphate + Benzoyl-CoA (R01422, EC 6.2.1.25). Catalysed by 4-hydroxybenzoate-CoA ligase: D1345_21875.
* Formaldehyde <=> Formate. Formaldehyde + NAD+ + H2O <=> Formate + NADH + H+ (R00604, EC 1.2.1.46). Catalysed by glutathione-independent formaldehyde dehydrogenase: fdhA (D1345_07600).
* S-(Hydroxymethyl)glutathione <=> S-Formylglutathione. S-(Hydroxymethyl)glutathione + NAD+ <=> S-Formylglutathione + NADH + H+ (R06983, EC 1.1.1.284). Catalysed by S-(hydroxymethyl)glutathione dehydrogenase / alcohol dehydrogenase: D1345_20275.
* S-Formylglutathione <=> Formate. S-Formylglutathione + H2O <=> Formate + Glutathione (R00527, EC 3.1.2.12). Catalysed by S-formylglutathione hydrolase: fghA (D1345_20280).
* D-Gluconic acid <=> 6-Phospho-D-gluconate. ATP + D-Gluconic acid <=> ADP + 6-Phospho-D-gluconate (R01737, EC 2.7.1.12). Catalysed by gluconokinase: D1345_11890.
* L-Aspartate 4-semialdehyde <=> (2S,4S)-4-Hydroxy-2,3,4,5-tetrahydrodipicolinate. L-Aspartate 4-semialdehyde + Pyruvate <=> (2S,4S)-4-Hydroxy-2,3,4,5-tetrahydrodipicolinate + H2O (R10147, EC 4.3.3.7). Catalysed by 4-hydroxy-tetrahydrodipicolinate synthase: dapA (D1345_06015), dapA (D1345_08375), D1345_16465.
* 2-Oxohept-3-enedioate <=> 2,4-Dihydroxyhept-2-enedioate. 2-Oxohept-3-enedioate + H2O <=> 2,4-Dihydroxyhept-2-enedioate (R04132, EC 4.2.1.-). Catalysed by 2-oxo-hept-3-ene-1,7-dioate hydratase: hpaH (D1345_13745).
* 3-Hydroxypimeloyl-CoA <=> 3-Oxopimeloyl-CoA. 3-Hydroxypimeloyl-CoA + NAD+ <=> 3-Oxopimeloyl-CoA + NADH + H+ (R05305, EC 1.1.1.35). Catalysed by 3-hydroxyacyl-CoA dehydrogenase: D1345_11815.
* 3-Oxopimeloyl-CoA <=> Glutaryl-CoA. 3-Oxopimeloyl-CoA + CoA <=> Glutaryl-CoA + Acetyl-CoA (R05586, EC 2.3.1.16). Catalysed by acetyl-CoA acyltransferase: D1345_11810.
* 5-Hydroxyisourate <=> 5-Hydroxy-2-oxo-4-ureido-2,5-dihydro-1H-imidazole-5-carboxylate. 5-Hydroxyisourate + H2O <=> 5-Hydroxy-2-oxo-4-ureido-2,5-dihydro-1H-imidazole-5-carboxylate (R06601, EC 3.5.2.17). Catalysed by 5-hydroxyisourate hydrolase: uraH (D1345_00865).
* (S)-Allantoin <=> Allantoate. (S)-Allantoin + H2O <=> Allantoate (R02425, EC 3.5.2.5). Catalysed by allantoinase: puuE (D1345_00875).
* Allantoate <=> (S)-Ureidoglycolate + Urea. Allantoate + H2O <=> (S)-Ureidoglycolate + Urea (R02422, EC 3.5.3.4). Catalysed by allantoicase: alc (D1345_00890).
* Urea <=> HCO3- + Ammonia. Urea + 2 H2O <=> HCO3- + 2 Ammonia (R13420, EC 3.5.1.5). Catalysed by urease subunit alpha: ureC (D1345_08920); urease subunit beta: D1345_08915; urease subunit gamma: ureA (D1345_08910).
* Ammonia <=> L-Glutamine. ATP + L-Glutamate + Ammonia <=> ADP + Orthophosphate + L-Glutamine (R00253, EC 6.3.1.2). Catalysed by glutamine synthetase: D1345_01395, D1345_07685, D1345_08360, D1345_13435, D1345_16520.
* Acrylic acid <=> Acrylamide. Acrylic acid + Ammonia <=> Acrylamide + H2O (R05551, EC 3.5.1.4). Catalysed by amidase: D1345_12190.
* O-Succinyl-L-homoserine + Hydrogen sulfide <=> L-Homocysteine + Succinate (R01288, EC 2.5.1.48, 2.5.1.-). Catalysed by cystathionine gamma-synthase: D1345_19290; O-succinylhomoserine sulfhydrylase: D1345_11840.
* 3-Oxoadipate <=> 3-Oxoadipyl-CoA. Succinyl-CoA + 3-Oxoadipate <=> Succinate + 3-Oxoadipyl-CoA (R02990, EC 2.8.3.6). Catalysed by 3-oxoadipate CoA-transferase, alpha subunit: D1345_10975; 3-oxoadipate CoA-transferase, beta subunit: D1345_10980.
* Thiosulfate <=> Sulfite. Thiosulfate + Cyanide ion <=> Sulfite + Thiocyanate (R01931, EC 2.8.1.1). Catalysed by thiosulfate/3-mercaptopyruvate sulfurtransferase: D1345_01690.
* Carbamoyl phosphate <=> Ammonia + CO2. ATP + Ammonia + HCO3- <=> ADP + Carbamoyl phosphate + H2O (R00150, EC 2.7.2.2). Catalysed by carbamate kinase: arcC (D1345_18810).
* D-Glucose 1-phosphate <=> UDP-glucose. UTP + D-Glucose 1-phosphate <=> Diphosphate + UDP-glucose (R00289, EC 2.7.7.9). Catalysed by UTP--glucose-1-phosphate uridylyltransferase: galU (D1345_03070), D1345_21305.
* UDP-glucose <=> UDP-glucuronate. UDP-glucose + H2O + 2 NAD+ <=> UDP-glucuronate + 2 NADH + 2 H+ (R00286, EC 1.1.1.22). Catalysed by UDPglucose 6-dehydrogenase: D1345_14200.
* O-Phospho-L-serine <=> L-Serine. O-Phospho-L-serine + H2O <=> L-Serine + Orthophosphate (R00582, EC 3.1.3.3). Catalysed by phosphoserine phosphatase: serB (D1345_15440).
* (R)-Lactate <=> Pyruvate. (R)-Lactate + NAD+ <=> Pyruvate + NADH + H+ (R00704, EC 1.1.1.28). Catalysed by D-lactate dehydrogenase: D1345_17375.
* Ethanol <=> Acetaldehyde. Ethanol + NAD+ <=> Acetaldehyde + NADH + H+ (R00754, EC 1.1.1.1). Catalysed by S-(hydroxymethyl)glutathione dehydrogenase / alcohol dehydrogenase: D1345_20275; acetaldehyde dehydrogenase / alcohol dehydrogenase: D1345_04050; alcohol dehydrogenase: D1345_08650.
* D-Fructose 1-phosphate <=> Glycerone phosphate. D-Fructose 1-phosphate <=> Glycerone phosphate + D-Glyceraldehyde (R02568, EC 4.1.2.13). Catalysed by fructose-bisphosphate aldolase, class II: D1345_22400; fructose-bisphosphate aldolase, class I: D1345_21880.
* D-Glucose 1-phosphate <=> alpha-D-Glucose. D-Glucose 1-phosphate + H2O <=> alpha-D-Glucose + Orthophosphate (R00947, EC 3.1.3.10). Catalysed by glucose-1-phosphatase: D1345_06700.
* beta-D-Glucose <=> beta-D-Glucose 6-phosphate. ATP + beta-D-Glucose <=> ADP + beta-D-Glucose 6-phosphate (R01600, EC 2.7.1.2). Catalysed by glucokinase: D1345_23490.
* alpha-D-Glucose <=> alpha-D-Glucose 6-phosphate. ATP + alpha-D-Glucose <=> ADP + alpha-D-Glucose 6-phosphate (R01786, EC 2.7.1.2). Catalysed by glucokinase: D1345_23490.
* D-Glucose 1-phosphate <=> alpha-D-Glucose 6-phosphate (R00959, EC 5.4.2.2). Catalysed by phosphomannomutase / phosphoglucomutase: D1345_11600.
* Butanal <=> Butanoyl-CoA. Butanal + CoA + NAD+ <=> Butanoyl-CoA + NADH + H+ (R01172, EC 1.2.1.10). Catalysed by acetaldehyde dehydrogenase / alcohol dehydrogenase: D1345_04050; acetaldehyde dehydrogenase: D1345_11520.
* myo-Inositol <=> 2,4,6/3,5-Pentahydroxycyclohexanone. myo-Inositol + NAD+ <=> 2,4,6/3,5-Pentahydroxycyclohexanone + NADH + H+ (R01183, EC 1.1.1.18). Catalysed by myo-inositol 2-dehydrogenase / D-chiro-inositol 1-dehydrogenase: iolG (D1345_15365), D1345_15370.
* 2,4,6/3,5-Pentahydroxycyclohexanone <=> 3D-3,5/4-Trihydroxycyclohexane-1,2-dione. 2,4,6/3,5-Pentahydroxycyclohexanone <=> 3D-3,5/4-Trihydroxycyclohexane-1,2-dione + H2O (R02782, EC 4.2.1.44). Catalysed by inosose dehydratase: iolE (D1345_15325).
* 3D-3,5/4-Trihydroxycyclohexane-1,2-dione <=> 5-Deoxy-D-glucuronate. 3D-3,5/4-Trihydroxycyclohexane-1,2-dione + H2O <=> 5-Deoxy-D-glucuronate (R08603, EC 3.7.1.22). Catalysed by 3D-(3,5/4)-trihydroxycyclohexane-1,2-dione acylhydrolase (decyclizing): iolD (D1345_15330).
* 5-Deoxy-D-glucuronate <=> 2-Deoxy-5-keto-D-gluconic acid (R08503, EC 5.3.1.30). Catalysed by 5-deoxy-glucuronate isomerase: iolB (D1345_15320).
* 2-Deoxy-5-keto-D-gluconic acid <=> 2-Deoxy-5-keto-D-gluconic acid 6-phosphate. 2-Deoxy-5-keto-D-gluconic acid + ATP <=> 2-Deoxy-5-keto-D-gluconic acid 6-phosphate + ADP (R05661, EC 2.7.1.92). Catalysed by 5-dehydro-2-deoxygluconokinase: iolC (D1345_15335).
* Cholesterol <=> Cholest-4-en-3-one. Cholesterol + Oxygen <=> Cholest-4-en-3-one + Hydrogen peroxide (R01459, EC 1.1.3.6). Catalysed by cholesterol oxidase: D1345_23155.
* Pyridoxamine <=> Pyridoxal. Pyridoxamine + H2O + Oxygen <=> Pyridoxal + Ammonia + Hydrogen peroxide (R01710, EC 1.4.3.5). Catalysed by pyridoxamine 5'-phosphate oxidase: pdxH (D1345_22870).
* Pyridoxine <=> Pyridoxal. Pyridoxine + Oxygen <=> Pyridoxal + Hydrogen peroxide (R01711, EC 1.4.3.5). Catalysed by pyridoxamine 5'-phosphate oxidase: pdxH.
* L-Homoserine <=> O-Phospho-L-homoserine. ATP + L-Homoserine <=> ADP + O-Phospho-L-homoserine (R01771, EC 2.7.1.39). Catalysed by homoserine kinase type II: thrB (D1345_20045).
* O-Phospho-L-homoserine <=> L-Threonine. O-Phospho-L-homoserine + H2O <=> L-Threonine + Orthophosphate (R01466, EC 4.2.3.1). Catalysed by threonine synthase: D1345_18625.
* L-Threonine <=> Glycine. L-Threonine <=> Glycine + Acetaldehyde (R00751, EC 4.1.2.48). Catalysed by threonine aldolase: D1345_14400, D1345_20630.
* L-Homoserine <=> L-Aspartate 4-semialdehyde. L-Homoserine + NAD+ <=> L-Aspartate 4-semialdehyde + NADH + H+ (R01773, EC 1.1.1.3). Catalysed by homoserine dehydrogenase: D1345_18635.
* L-Homoserine <=> L-Aspartate 4-semialdehyde. L-Homoserine + NADP+ <=> L-Aspartate 4-semialdehyde + NADPH + H+ (R01775, EC 1.1.1.3). Catalysed by homoserine dehydrogenase: D1345_18635.
* L-Homoserine <=> O-Succinyl-L-homoserine. Succinyl-CoA + L-Homoserine <=> CoA + O-Succinyl-L-homoserine (R01777, EC 2.3.1.46). Catalysed by homoserine O-acetyltransferase/O-succinyltransferase: D1345_19975.
* (4R,7R)-4-Isopropenyl-7-methyl-2-oxo-oxepanone <=> (3R)-6-Hydroxy-3-isopropenyl-heptanoate. (4R,7R)-4-Isopropenyl-7-methyl-2-oxo-oxepanone + H2O <=> (3R)-6-Hydroxy-3-isopropenyl-heptanoate (R06390, EC 3.1.1.83). Catalysed by epsilon-lactone hydrolase: D1345_16310.
* epsilon-Caprolactone <=> 6-Hydroxyhexanoic acid. epsilon-Caprolactone + H2O <=> 6-Hydroxyhexanoic acid (R03751, EC 3.1.1.83). Catalysed by epsilon-lactone hydrolase: D1345_16310.
* 4-Hydroxyphenylacetate <=> 3,4-Dihydroxyphenylacetate. 4-Hydroxyphenylacetate + Oxygen + NADH + H+ <=> 3,4-Dihydroxyphenylacetate + NAD+ + H2O (R02698, EC 1.14.14.9). Catalysed by 4-hydroxyphenylacetate 3-monooxygenase: D1345_13760.
* N-Succinyl-LL-2,6-diaminoheptanedioate <=> LL-2,6-Diaminoheptanedioate. N-Succinyl-LL-2,6-diaminoheptanedioate + H2O <=> Succinate + LL-2,6-Diaminoheptanedioate (R02734, EC 3.5.1.18). Catalysed by succinyl-diaminopimelate desuccinylase: D1345_06055.
* LL-2,6-Diaminoheptanedioate <=> meso-2,6-Diaminoheptanedioate (R02735, EC 5.1.1.7). Catalysed by diaminopimelate epimerase: D1345_08570.
* meso-2,6-Diaminoheptanedioate <=> L-Lysine. meso-2,6-Diaminoheptanedioate <=> L-Lysine + CO2 (R00451, EC 4.1.1.20). Catalysed by diaminopimelate decarboxylase: D1345_18680.
* L-Fuculose 1-phosphate <=> (S)-Lactaldehyde + Glycerone phosphate. L-Fuculose 1-phosphate <=> Glycerone phosphate + (S)-Lactaldehyde (R02262, EC 4.1.2.17). Catalysed by L-fuculose-phosphate aldolase: D1345_21860.
* D-Fructose <=> D-Fructose 1-phosphate. Protein N(pi)-phospho-L-histidine + D-Fructose <=> Protein histidine + D-Fructose 1-phosphate (R03232, EC 2.7.1.202). Catalysed by fructose PTS system EIIBC or EIIC component: D1345_13810.
* 2-Carboxy-2,5-dihydro-5-oxofuran-2-acetate <=> 3-Carboxy-cis,cis-muconate (R03307, EC 5.5.1.2). Catalysed by 3-carboxy-cis,cis-muconate cycloisomerase: pcaB (D1345_11000).
* 2-Carboxy-2,5-dihydro-5-oxofuran-2-acetate <=> 2-Oxo-2,3-dihydrofuran-5-acetate. 2-Carboxy-2,5-dihydro-5-oxofuran-2-acetate <=> 2-Oxo-2,3-dihydrofuran-5-acetate + CO2 (R03470, EC 4.1.1.44). Catalysed by 4-carboxymuconolactone decarboxylase: pcaC (D1345_11005).
* D-Allose 6-phosphate <=> D-Allulose 6-phosphate (R09030, EC 5.3.1.6). Catalysed by ribose 5-phosphate isomerase B: D1345_15045.
* 3-Hydroxy-3-(4-methylpent-3-en-1-yl)glutaryl-CoA <=> 7-Methyl-3-oxo-6-octenoyl-CoA. 3-Hydroxy-3-(4-methylpent-3-en-1-yl)glutaryl-CoA <=> 7-Methyl-3-oxo-6-octenoyl-CoA + Acetate (R08090, EC 4.1.3.4). Catalysed by hydroxymethylglutaryl-CoA lyase: D1345_15865.
* 7-Methyl-3-oxo-6-octenoyl-CoA <=> 5-Methylhex-4-enoyl-CoA + Acetyl-CoA. 7-Methyl-3-oxo-6-octenoyl-CoA + CoA <=> 5-Methylhex-4-enoyl-CoA + Acetyl-CoA (R08091, EC 2.3.1.16). Catalysed by acetyl-CoA acyltransferase: D1345_11810.
* (2E)-5-Methylhexa-2,4-dienoyl-CoA <=> 3-Hydroxy-5-methylhex-4-enoyl-CoA. (2E)-5-Methylhexa-2,4-dienoyl-CoA + H2O <=> 3-Hydroxy-5-methylhex-4-enoyl-CoA (R08093, EC 4.2.1.17). Catalysed by enoyl-CoA hydratase: D1345_20080.
* 5-Methyl-3-oxo-4-hexenoyl-CoA <=> 3-Methylcrotonyl-CoA. 5-Methyl-3-oxo-4-hexenoyl-CoA + CoA <=> 3-Methylcrotonyl-CoA + Acetyl-CoA (R08095, EC 2.3.1.16). Catalysed by acetyl-CoA acyltransferase: D1345_11810.
* 4-Hydroxyphenylglyoxylate <=> 4-Hydroxybenzaldehyde. 4-Hydroxyphenylglyoxylate <=> 4-Hydroxybenzaldehyde + CO2 (R02672, EC 4.1.1.7). Catalysed by benzoylformate decarboxylase: D1345_06205.
* O-Phospho-L-serine <=> 3-Phosphonooxypyruvate. O-Phospho-L-serine + 2-Oxoglutarate <=> 3-Phosphonooxypyruvate + L-Glutamate (R04173, EC 2.6.1.52). Catalysed by phosphoserine aminotransferase: D1345_09935.
* 2,3,4,5-Tetrahydrodipicolinate <=> (2S,4S)-4-Hydroxy-2,3,4,5-tetrahydrodipicolinate. 2,3,4,5-Tetrahydrodipicolinate + NAD+ + H2O <=> (2S,4S)-4-Hydroxy-2,3,4,5-tetrahydrodipicolinate + NADH + H+ (R04198, EC 1.17.1.8). Catalysed by 4-hydroxy-tetrahydrodipicolinate reductase: D1345_14910.
* 2,3,4,5-Tetrahydrodipicolinate <=> (2S,4S)-4-Hydroxy-2,3,4,5-tetrahydrodipicolinate. 2,3,4,5-Tetrahydrodipicolinate + NADP+ + H2O <=> (2S,4S)-4-Hydroxy-2,3,4,5-tetrahydrodipicolinate + NADPH + H+ (R04199, EC 1.17.1.8). Catalysed by 4-hydroxy-tetrahydrodipicolinate reductase: D1345_14910.
* 3-Chloro-cis,cis-muconate <=> Protoanemonin. 3-Chloro-cis,cis-muconate <=> Protoanemonin + Hydrochloric acid + CO2 (R05390, EC 5.5.1.1). Catalysed by muconate cycloisomerase: D1345_11050.
* Protoanemonin <=> cis-Acetylacrylate. Protoanemonin + H2O <=> cis-Acetylacrylate (R05510, EC 3.1.1.45). Catalysed by carboxymethylenebutenolidase: D1345_14040.
* 2,3,4,5-Tetrahydrodipicolinate <=> N-Succinyl-2-L-amino-6-oxoheptanedioate. Succinyl-CoA + 2,3,4,5-Tetrahydrodipicolinate + H2O <=> CoA + N-Succinyl-2-L-amino-6-oxoheptanedioate (R04365, EC 2.3.1.117). Catalysed by 2,3,4,5-tetrahydropyridine-2,6-dicarboxylate N-succinyltransferase: dapD (D1345_21495).
* N-Succinyl-LL-2,6-diaminoheptanedioate <=> N-Succinyl-2-L-amino-6-oxoheptanedioate. N-Succinyl-LL-2,6-diaminoheptanedioate + 2-Oxoglutarate <=> N-Succinyl-2-L-amino-6-oxoheptanedioate + L-Glutamate (R04475, EC 2.6.1.17). Catalysed by N-succinyldiaminopimelate aminotransferase: D1345_21490.
* cis-4-Carboxymethylenebut-2-en-4-olide <=> 2-Maleylacetate. cis-4-Carboxymethylenebut-2-en-4-olide + H2O <=> 2-Maleylacetate (R03893, EC 3.1.1.45). Catalysed by carboxymethylenebutenolidase: D1345_14040.
* 4-Methylmuconolactone <=> 3-Methyl-cis,cis-hexadienedioate (R05300, EC 5.5.1.1). Catalysed by muconate cycloisomerase: D1345_11050.
* trans-3-Chloro-2-propene-1-ol <=> trans-3-Chloroallyl aldehyde. trans-3-Chloro-2-propene-1-ol + NAD+ <=> trans-3-Chloroallyl aldehyde + NADH + H+ (R05233, EC 1.1.1.1). Catalysed by S-(hydroxymethyl)glutathione dehydrogenase / alcohol dehydrogenase: D1345_20275; acetaldehyde dehydrogenase / alcohol dehydrogenase: D1345_04050; alcohol dehydrogenase: D1345_08650.
* cis-3-Chloro-2-propene-1-ol <=> cis-3-Chloroallyl aldehyde. cis-3-Chloro-2-propene-1-ol + NAD+ <=> cis-3-Chloroallyl aldehyde + NADH + H+ (R05234, EC 1.1.1.1). Catalysed by S-(hydroxymethyl)glutathione dehydrogenase / alcohol dehydrogenase: D1345_20275; acetaldehyde dehydrogenase / alcohol dehydrogenase: D1345_04050; alcohol dehydrogenase: D1345_08650.
* Phenylacetaldehyde <=> Phenylacetic acid. Phenylacetaldehyde + NAD+ + H2O <=> Phenylacetic acid + NADH + H+ (R02536, EC 1.2.1.39). Catalysed by phenylacetaldehyde dehydrogenase: D1345_13705.
* Benzoylacetyl-CoA <=> Benzoyl-CoA. Benzoylacetyl-CoA + CoA <=> Benzoyl-CoA + Acetyl-CoA (R05506, EC 2.3.1.16). Catalysed by acetyl-CoA acyltransferase: D1345_11810.
* 4-Chlorocatechol <=> 3-Chloro-cis,cis-muconate. 4-Chlorocatechol + Oxygen <=> 3-Chloro-cis,cis-muconate (R04258, EC 1.13.11.1). Catalysed by catechol 1,2-dioxygenase: catA.
* cis-2-Chloro-4-carboxymethylenebut-2-en-1,4-olide <=> 2-Chloromaleylacetate. cis-2-Chloro-4-carboxymethylenebut-2-en-1,4-olide + H2O <=> 2-Chloromaleylacetate (R05511, EC 3.1.1.45). Catalysed by carboxymethylenebutenolidase: D1345_14040.
* trans-4-Carboxymethylenebut-2-en-4-olide <=> 2-Maleylacetate. trans-4-Carboxymethylenebut-2-en-4-olide + H2O <=> 2-Maleylacetate (R06838, EC 3.1.1.45). Catalysed by carboxymethylenebutenolidase: D1345_14040.
* (4S,7R)-4-Isopropenyl-7-methyl-2-oxo-oxepanone <=> (3S)-6-Hydroxy-3-isopropenyl-heptanoate. (4S,7R)-4-Isopropenyl-7-methyl-2-oxo-oxepanone + H2O <=> (3S)-6-Hydroxy-3-isopropenyl-heptanoate (R06392, EC 3.1.1.83). Catalysed by epsilon-lactone hydrolase: D1345_16310.
* 2,5-Dichloro-carboxymethylenebut-2-en-4-olide <=> 2,5-Dichloro-4-oxohex-2-enedioate. 2,5-Dichloro-carboxymethylenebut-2-en-4-olide + H2O <=> 2,5-Dichloro-4-oxohex-2-enedioate (R06835, EC 3.1.1.45). Catalysed by carboxymethylenebutenolidase: D1345_14040.
* 1-Hydroxymethylnaphthalene <=> 1-Naphthaldehyde. 1-Hydroxymethylnaphthalene + NAD+ <=> 1-Naphthaldehyde + NADH + H+ (R06917, EC 1.1.1.1). Catalysed by S-(hydroxymethyl)glutathione dehydrogenase / alcohol dehydrogenase: D1345_20275; acetaldehyde dehydrogenase / alcohol dehydrogenase: D1345_04050; alcohol dehydrogenase: D1345_08650.
* (2-Naphthyl)methanol <=> 2-Naphthaldehyde. (2-Naphthyl)methanol + NAD+ <=> 2-Naphthaldehyde + NADH + H+ (R06927, EC 1.1.1.1). Catalysed by S-(hydroxymethyl)glutathione dehydrogenase / alcohol dehydrogenase: D1345_20275; acetaldehyde dehydrogenase / alcohol dehydrogenase: D1345_04050; alcohol dehydrogenase: D1345_08650.
* 2-Phenylacetamide <=> Phenylacetic acid. 2-Phenylacetamide + H2O <=> Phenylacetic acid + Ammonia (R02540, EC 3.5.1.4). Catalysed by amidase: D1345_12190.
* alpha-Oxo-benzeneacetic acid <=> Benzaldehyde. alpha-Oxo-benzeneacetic acid <=> Benzaldehyde + CO2 (R01764, EC 4.1.1.7). Catalysed by benzoylformate decarboxylase: D1345_06205.
* Benzamide <=> Benzoate. Benzamide + H2O <=> Benzoate + Ammonia (R05590, EC 3.5.1.4). Catalysed by amidase: D1345_12190.
* Trinitrotoluene <=> 4-Hydroxylamino-2,6-dinitrotoluene. Trinitrotoluene + 2 NADPH + 2 H+ <=> 4-Hydroxylamino-2,6-dinitrotoluene + 2 NADP+ + H2O (R08014, EC 1.-.-.-). Catalysed by N-ethylmaleimide reductase: D1345_15765, D1345_23065.
* Trinitrotoluene <=> 4-Hydroxylamino-2,6-dinitrotoluene. Trinitrotoluene + 2 NADH + 2 H+ <=> 4-Hydroxylamino-2,6-dinitrotoluene + 2 NAD+ + H2O (R08017, EC 1.-.-.-). Catalysed by N-ethylmaleimide reductase: D1345_15765, D1345_23065.
* Trinitrotoluene <=> 2-Hydroxylamino-4,6-dinitrotoluene. Trinitrotoluene + 2 NADH + 2 H+ <=> 2-Hydroxylamino-4,6-dinitrotoluene + 2 NAD+ + H2O (R08042, EC 1.-.-.-). Catalysed by N-ethylmaleimide reductase: D1345_15765, D1345_23065.
* 3-Fluorocatechol <=> 2-Fluoro-cis,cis-muconate. 3-Fluorocatechol + Oxygen <=> 2-Fluoro-cis,cis-muconate (R08114, EC 1.13.11.1). Catalysed by catechol 1,2-dioxygenase: catA.
* 5-Fluoromuconolactone <=> 2-Maleylacetate. 5-Fluoromuconolactone + H2O <=> 2-Maleylacetate + Hydrofluoric acid (R08120, EC 3.1.1.45). Catalysed by carboxymethylenebutenolidase: D1345_14040.
* 4-Fluorocatechol <=> 3-Fluoro-cis,cis-muconate. 4-Fluorocatechol + Oxygen <=> 3-Fluoro-cis,cis-muconate (R08115, EC 1.13.11.1). Catalysed by catechol 1,2-dioxygenase: catA.
* 3-Fluoro-cis,cis-muconate <=> 4-Fluoromuconolactone (R08116, EC 5.5.1.1). Catalysed by muconate cycloisomerase: D1345_11050.
* 4-Fluoromuconolactone <=> 2-Maleylacetate. 4-Fluoromuconolactone + H2O <=> 2-Maleylacetate + Hydrofluoric acid (R08121, EC 3.1.1.45). Catalysed by carboxymethylenebutenolidase: D1345_14040.
* Tetrachlorocatechol <=> Tetrachloro-cis,cis-muconate. Tetrachlorocatechol + Oxygen <=> Tetrachloro-cis,cis-muconate (R09134, EC 1.13.11.1). Catalysed by catechol 1,2-dioxygenase: catA.
* 2,3,5-Trichlorodienelactone <=> 2,3,5-Trichloromaleylacetate. 2,3,5-Trichlorodienelactone + H2O <=> 2,3,5-Trichloromaleylacetate (R09136, EC 3.1.1.45). Catalysed by carboxymethylenebutenolidase: D1345_14040.
* 3-Chloro-2-methyldienelactone <=> 3-Chloro-2-methylmaleylacetate. 3-Chloro-2-methyldienelactone + H2O <=> 3-Chloro-2-methylmaleylacetate (R09220, EC 3.1.1.45). Catalysed by carboxymethylenebutenolidase: D1345_14040.
* 2-Chloro-5-methyl-cis-dienelactone <=> 2-Chloro-5-methylmaleylacetate. 2-Chloro-5-methyl-cis-dienelactone + H2O <=> 2-Chloro-5-methylmaleylacetate (R09222, EC 3.1.1.45). Catalysed by carboxymethylenebutenolidase: D1345_14040.
* 1D-chiro-Inositol <=> 1-Keto-D-chiro-inositol. 1D-chiro-Inositol + NAD+ <=> 1-Keto-D-chiro-inositol + NADH + H+ (R09951, EC 1.1.1.369). Catalysed by myo-inositol 2-dehydrogenase / D-chiro-inositol 1-dehydrogenase: iolG, D1345_15370.
* 3,24-Dioxocholest-4-en-26-oyl-CoA <=> 3-Oxochol-4-en-24-oyl-CoA. 3,24-Dioxocholest-4-en-26-oyl-CoA + CoA <=> 3-Oxochol-4-en-24-oyl-CoA + Propanoyl-CoA (R13467, EC 2.3.1.16). Catalysed by acetyl-CoA acyltransferase: D1345_11810.
* 3,22-Dioxochol-4-en-24-oyl-CoA <=> 3-Oxopregnene-20-carboxyl-CoA. 3,22-Dioxochol-4-en-24-oyl-CoA + CoA <=> 3-Oxopregnene-20-carboxyl-CoA + Acetyl-CoA (R13471, EC 2.3.1.16). Catalysed by acetyl-CoA acyltransferase: D1345_11810.
* 3-[(3aS,4S,5R,7aS)-5-Hydroxy-7a-methyl-1-oxooctahydro-1H-inden-4-yl]-3-oxopropanoyl-CoA <=> (3aS,4S,5R,7aS)-5-Hydroxy-7a-methyl-1-oxooctahydro-1H-indene-4-carboxyl-CoA + Acetyl-CoA. 3-[(3aS,4S,5R,7aS)-5-Hydroxy-7a-methyl-1-oxooctahydro-1H-inden-4-yl]-3-oxopropanoyl-CoA + CoA <=> (3aS,4S,5R,7aS)-5-Hydroxy-7a-methyl-1-oxooctahydro-1H-indene-4-carboxyl-CoA + Acetyl-CoA (R13479, EC 2.3.1.16). Catalysed by acetyl-CoA acyltransferase: D1345_11810.
* 9-Carboxy-6-methyl-3,7-dioxononanoyl-CoA <=> 7-Carboxy-4-methyl-5-oxoheptanoyl-CoA. 9-Carboxy-6-methyl-3,7-dioxononanoyl-CoA + CoA <=> 7-Carboxy-4-methyl-5-oxoheptanoyl-CoA + Acetyl-CoA (R13483, EC 2.3.1.16). Catalysed by acetyl-CoA acyltransferase: D1345_11810.

## Other genes on the map
* fdx (D1345_17650): ISC system 2Fe-2S type ferredoxin [K04755]

## Modules complete in this genome
* Pentose phosphate pathway, non-oxidative phase, fructose-6P => ribose-5P (M00007)
* Entner-Doudoroff pathway, glucose-6P => glyceraldehyde-3P + pyruvate (M00008)
* Homoprotocatechuate degradation, homoprotocatechuate => 2-oxohept-3-enedioate (M00533)
* Assimilatory nitrate reduction, nitrate => ammonia (M00531)
* Anthranilate degradation, anthranilate => catechol (M00637)
* Catechol ortho-cleavage, catechol => 3-oxoadipate (M00568)
* Phosphate acetyltransferase-acetate kinase pathway, acetyl-CoA => acetate (M00579)
* CAM (Crassulacean acid metabolism), dark (M00168)
* Methylcitrate cycle (M00982)

## Related pathways
* Glycolysis / Gluconeogenesis; Citrate cycle (TCA cycle); Pentose phosphate pathway; Fructose and mannose metabolism; Purine metabolism; Glycine, serine and threonine metabolism; Lysine biosynthesis; Lysine degradation; Tyrosine metabolism; Phenylalanine metabolism; Chlorocyclohexane and chlorobenzene degradation; Benzoate degradation; Fluorobenzoate degradation; Phosphonate and phosphinate metabolism; Inositol phosphate metabolism; Pyruvate metabolism; Dioxin degradation; Xylene degradation; Toluene degradation; Chloroalkane and chloroalkene degradation; Naphthalene degradation; Aminobenzoate degradation; Glyoxylate and dicarboxylate metabolism; Nitrotoluene degradation; Styrene degradation; Methane metabolism; Vitamin B6 metabolism; Nicotinate and nicotinamide metabolism; Limonene degradation; Pinene, camphor and geraniol degradation; Nitrogen metabolism; Sulfur metabolism; Caprolactam degradation
